One subsystem of L_paracasei (cdanielmachado/carveme_paper), a genome-scale metabolic model of an organism or community that the file does not name: 4 reactions and 5 genes.
The model file names no subsystems; reactions are grouped by the subsystem or pathway that their identifiers have in BiGG, VMH, KEGG or MetaCyc, so a group may be only a fragment of its pathway.

- L-Malate + NAD+ → CO2 + NADH + Pyruvate in the cytosol. Malic enzyme (NAD) (EC 1.1.1.39), encoded by ATCCSD5275_01733 or ATCCSD5275_02568.
- L-Malate + NADP+ → CO2 + NADPH + Pyruvate in the cytosol. Malic enzyme (NADP) (EC 1.1.1.40), encoded by ATCCSD5275_01733.
- H2O + Diphosphate → H+ + 2 Phosphate in the cytosol. Inorganic diphosphatase (EC 3.6.1.1), encoded by ATCCSD5275_00291 or ATCCSD5275_00293 or ATCCSD5275_01614.
- H2O + Inorganic triphosphate → H+ + Phosphate + Diphosphate in the cytosol. Inorganic triphosphatase (EC 3.6.1.25), encoded by ATCCSD5275_00291 or ATCCSD5275_00293.

Subsystem: Anaplerotic Reactions